Alanine, aspartate and glutamate metabolism in Acutalibacter muris
Subsystem of 1796620.0 (lanl/friendlyNets), a genome-scale metabolic model of Acutalibacter muris. It holds 13 reactions and 21 genes.
The model file names no subsystems; reactions are grouped by the subsystem or pathway that their identifiers have in BiGG, VMH, KEGG or MetaCyc, so a group may be only a fragment of its pathway.

1. Carbon-dioxide:ammonia ligase (ADP-forming,carbamate-phosphorylating) (rxn00113_c0), EC 6.3.4.16, 6.3.4.16-
   H2O + 2 ATP + CO2 + NH3 -> Carbamoylphosphate + 2 ADP + Phosphate + 3 H+  (cytosol)
   Genes: WP_066539768.1

2. L-aspartate:L-glutamine amido-ligase (AMP-forming) (rxn00416_c0), EC 6.3.5.4
   L-Glutamine + H2O + ATP + L-Aspartate -> L-Asparagine + PPi + AMP + L-Glutamate + 2 H+  (cytosol)
   Genes: WP_066539851.1 or WP_066541442.1 or WP_066536742.1

3. L-glutamine:D-fructose-6-phosphate isomerase (deaminating) (rxn00555_c0), EC 2.6.1.16
   L-Glutamine + D-fructose-6-phosphate <-> L-Glutamate + D-Glucosamine phosphate  (cytosol)
   Genes: WP_066539464.1

4. L-Glutamate:ammonia ligase (ADP-forming) (rxn00187_c0), EC 6.3.1.2
   ATP + NH3 + L-Glutamate -> ADP + Phosphate + L-Glutamine + H+  (cytosol)
   Genes: WP_066539846.1 or WP_066539756.1 or WP_066539830.1

5. L-Glutamine amidohydrolase (rxn00189_c0), EC 3.5.1.2, 3.5.1.38, 6.3.5.4
   H2O + L-Glutamine -> NH3 + L-Glutamate  (cytosol)
   Genes: WP_084384475.1 or WP_066539759.1 or WP_066536594.1 or WP_066535654.1

6. L-Glutamate:NADP+ oxidoreductase (deaminating) (rxn00184_c0), EC 1.4.1.3, 1.4.1.4
   H2O + NADP + L-Glutamate <-> NADPH + NH3 + 2-Oxoglutarate + H+  (cytosol)
   Genes: WP_066539459.1 or WP_066539837.1

7. L-Aspartate:2-oxoglutarate aminotransferase (rxn00260_c0), EC 2.6.1.1
   2-Oxoglutarate + L-Aspartate <-> L-Glutamate + Oxaloacetate  (cytosol)
   Genes: WP_236757254.1 or WP_066537671.1 or WP_066541469.1

8. L-Glutamate:NADP+ oxidoreductase (transaminating) (rxn00085_c0), EC 1.4.1.13
   NADP + 2 L-Glutamate <-> NADPH + 2-Oxoglutarate + L-Glutamine + H+  (cytosol)
   Genes: WP_066539837.1

9. L-glutamine:D-fructose-6-phosphate isomerase (deaminating) (rxn15064_c0), EC 2.6.1.16
   L-Glutamine + 6-O-phosphonato-beta-D-fructofuranose -> L-Glutamate + D-Glucosamine phosphate  (cytosol)

10. L-Asparagine amidohydrolase (rxn00342_c0), EC 3.5.1.1, 3.5.1.38
   H2O + L-Asparagine -> NH3 + L-Aspartate  (cytosol)
   Genes: WP_066541870.1

11. L-Aspartate:ammonia ligase (AMP-forming) (rxn00340_c0), EC 6.3.1.1, 6.3.5.4
   ATP + NH3 + L-Aspartate -> PPi + AMP + 2 H+ + L-Asparagine  (cytosol)
   Genes: WP_066538565.1

12. L-Citrulline:L-aspartate ligase (AMP-forming) (rxn01434_c0), EC 6.3.4.5
   Citrulline + ATP + L-Aspartate -> PPi + AMP + 2 H+ + L-Argininosuccinate  (cytosol)
   Genes: WP_066541541.1

13. 2-(Nomega-L-arginino)succinate arginine-lyase (fumarate-forming) (rxn00802_c0), EC 4.3.2.1
   L-Argininosuccinate <-> L-Arginine + Fumarate  (cytosol)
   Genes: WP_066533516.1

Genes: WP_066539851.1, WP_066541442.1, WP_066536742.1, WP_066533516.1, WP_066538565.1, WP_066539464.1, WP_066539846.1, WP_066539756.1, WP_066539830.1, WP_066539768.1, WP_084384475.1, WP_066539759.1, WP_066536594.1, WP_066535654.1, WP_066539459.1, WP_066539837.1, WP_236757254.1, WP_066537671.1, WP_066541469.1, WP_066541541.1, WP_066541870.1